Aminobenzoate degradation in Paenibacillus polymyxa (strain E681)
Subsystem of Path2Models BMID000000141863, a genome-scale metabolic model of Paenibacillus polymyxa (strain E681). It holds 8 reactions and 4 genes.
The model assigns no subsystems; reactions are grouped by the KEGG pathway of their KEGG reaction, so a group may be only a fragment of its pathway. Arrows are two-way because the pipeline did not curate directions.

reaction | equation | compartment | EC | gene rule | PMID
4-Nitrophenyl phosphate phosphohydrolase | H2O + 4-nitrophenyl phosphate ⇌ H(+) + 4-nitrophenolate + phosphate | intracellular | 3.1.3.1, 3.1.3.2, 3.1.3.41 | PPE_01311 or PPE_02677 or MetaCyc_GH6J_2552_MONOMER | -
3-hydroxy-5-oxohexanoyl-CoA:acetate CoA-transferase | acetate + 3-hydroxy-5- oxohexanoyl-CoA ⇌ acetyl-CoA(4-) + 3-hydroxy-5-oxohexanoate | intracellular | 2.8.3.-, 2.8.3.8 | PPE_01173 | -
R07831 | H2O + Dihydrophloroglucinol ⇌ H(+) + 3-hydroxy-5-oxohexanoate | intracellular | 3.7.1.- | - | -
R07833 | CoA + 3-hydroxy-5- oxohexanoyl-CoA ⇌ acetyl-CoA(4-) + (S)-3-hydroxybutanoyl-CoA(4-) | intracellular | 2.3.1.- | - | -
(S)-3-Hydroxybutanoyl-CoA hydro-lyase | H2O + crotonoyl-CoA(4-) ⇌ (S)-3-hydroxybutanoyl-CoA(4-) | intracellular | 4.2.1.-, 4.2.1.116, 4.2.1.17, 4.2.1.55 | - | -
Gallate carboxy-lyase | H(+) + gallate ⇌ CO(2) + pyrogallol | intracellular | 4.1.1.59 | - | -
1,2,3,5-Tetrahydroxybenzene:1,2,3-trihydroxybenzene hydroxytransferase | pyrogallol + 1,2,3,5-tetrahydroxybenzene ⇌ phloroglucinol + 1,2,3,5-tetrahydroxybenzene | intracellular | 1.97.1.2 | - | -
dihydrophloroglucinol:NADP+ oxidoreductase | H(+) + phloroglucinol + NADPH ⇌ Dihydrophloroglucinol + NADP(+) | intracellular | 1.3.1.57 | - | -